One subsystem of 1496.5985.PATRIC.KEGGprot.bhi (csbl/cdifficile_diet_interactions), a genome-scale metabolic model of an organism or community that the file does not name: 13 reactions and 41 genes.
The model file names no subsystems; reactions are grouped by the subsystem or pathway that their identifiers have in BiGG, VMH, KEGG or MetaCyc, so a group may be only a fragment of its pathway.
The model names genes by KEGG entries, such as cdf:CD630_31100. These are probably homologs, not this organism's own genes.

- D-Tagatose 6-phosphate + ATP ⇌ D-Tagatose 1,6-biphosphate + ADP + H+ in the cytosol. ATP:D-tagatose-6-phosphate 1-phosphotransferase (EC 2.7.1.11, 2.7.1.144, 2.7.1.56), encoded by cdf:CD630_31100 or cdf:CD630_33950 or cdf:CD630_34510 or pdc:CDIF630_03359.
- D-Tagatose 1,6-biphosphate ⇌ Glycerone-phosphate + Glyceraldehyde3-phosphate in the cytosol. D-Tagatose 1,6-Bisphosphate D-Glyceraldehyde-3-Phosphate-Lyase (Glycerone-Phosphate-Forming) (EC 4.1.2.40), encoded by cdf:CD630_30740 or lgo:JCM16774_0618 or cdf:CD630_34480.
- CTP + D-Tagatose 6-phosphate ⇌ CDP + H+ + D-Tagatose 1,6-biphosphate in the cytosol. CTP:D-Tagatose 6-phosphate 1-phosphotransferase (EC 2.7.1.11), encoded by cdf:CD630_33950 or pdc:CDIF630_03359.
- ITP + D-Tagatose 6-phosphate ⇌ IDP + H+ + D-Tagatose 1,6-biphosphate in the cytosol. ITP:D-Tagatose 6-phosphate 1-phosphotransferase (EC 2.7.1.11), encoded by cdf:CD630_33950 or pdc:CDIF630_03359.
- UTP + D-Tagatose 6-phosphate ⇌ UDP + H+ + D-Tagatose 1,6-biphosphate in the cytosol. UTP:D-Tagatose 6-phosphate 1-phosphotransferase (EC 2.7.1.11), encoded by cdf:CD630_33950 or pdc:CDIF630_03359.
- beta-Lactose + Protein N-pros-phosphohistidine ⇌ Lactose-6-phosphate + Protein histidine in the cytosol. Protein-N(pai)-phosphohistidine:sugar N(pai)-phosphotransferase (EC 2.7.1.69), encoded by sagq:EP23_06705 or sll:SLITO_v1c06890 or sscu:CEP64_06360 or lalw:BTM29_10595 or san:gbs1330 or cac:CA_C2965 or ssch:LH95_06740 or roc:HF520_11835 or erm:EYR00_14535 or cia:BEN51_10670 or str:Sterm_3457 or str:Sterm_3458 or sri:SELR_04240 or cbv:U729_2187 or schr:DWB92_03165 or csb:CLSA_c41100.
- Dulcose + Protein N-pros-phosphohistidine ⇌ Galactitol 1-phosphate + Protein histidine in the cytosol. Protein-N(pai)-phosphohistidine:sugar N(pai)-phosphotransferase (EC 2.7.1.69), encoded by toc:Toce_1446 or cdc:CD196_2136 or cdc:CD196_2168 or cdf:CD630_00410 or cdf:CD630_22800 or cdf:CD630_23270 or cdf:CD630_00430 or pdc:CDIF630_00104 or cdf:CD630_10830 or cdf:CD630_23260 or cdf:CD630_22820.
- N-Acetyl-beta-D-galactosamine + Protein N-pros-phosphohistidine ⇌ N-Acetyl-D-galactosamine 6-phosphate + Protein histidine in the cytosol. Protein-N(pai)-phosphohistidine:N-Acetyl-D-galactosamine N(pai)-phosphotransferase (EC 2.7.1.69), encoded by stea:C0679_02715 or arf:AR1Y2_0555.
- H2O + Sucrose ⇌ D-Fructose + ALPHA-D-GLUCOSE in the cytosol. Sucrose Alpha-Glucohydrolase (EC 3.2.1.10, 3.2.1.20, 3.2.1.26), encoded by cdf:CD630_04680 or bcoh:BC6307_05690 or bif:N288_07385.
- Stachyose + H2O ⇌ Manninotriose + D-Fructose in the cytosol. Stachyose Fructohydrolase (EC 3.2.1.26), encoded by bcoh:BC6307_05690.
- Melitose + H2O ⇌ Melibiose + D-Fructose in the cytosol. Raffinose Fructohydrolase (EC 3.2.1.26), encoded by bcoh:BC6307_05690.
- UDP-glucose ⇌ UDP-galactose in the cytosol. 4-epimerase (EC 5.1.3.2), encoded by cdc:CD196_2555.
- D-Galactose 1-phosphate + UDP-glucose ⇌ UDP-galactose + Glucose-1-phosphate in the cytosol. UDPglucose:alpha-D-galactose-1-phosphate uridylyltransferase (EC 2.7.7.12), encoded by cdf:CD630_13400.

Subsystem: Galactose metabolism